trehalose degradation IV in Stanieria cyanosphaera
Subsystem of Stanieria-Cyanosphaera (paromita98/RECONSTRUCTION-OF-GENOME-SCALE-METABOLIC-MODEL), a genome-scale metabolic model of Stanieria cyanosphaera. It holds 3 reactions.

reaction | equation | compartment | EC | gene rule | PMID
ATP:D-glucose 6-phosphotransferase | D-Glucose + ATP -> H+ + ADP + D-glucose-6-phosphate | cytosol | 2.7.1.1, 2.7.1.2 | - | -
ATP:beta-D-glucose 6-phosphotransferase | ATP + beta-D-Glucose -> H+ + ADP + beta-D-Glucose 6-phosphate | cytosol | 2.7.1.1, 2.7.1.2 | - | -
ATP:alpha-D-glucose 6-phosphotransferase | ATP + ALPHA-D-GLUCOSE -> H+ + ADP + 6-O-phosphonato-alpha-D-glucopyranose | cytosol | 2.7.1.1, 2.7.1.2 | - | -